SRR9222409.asm1 (Gibbons-Lab/2021_microbiome_course_data): Cofactor and Prosthetic Group Metabolism
Organism: an organism or community that the file does not name
20 reactions and 21 genes.
The model file names no subsystems; reactions are grouped by the subsystem or pathway that their identifiers have in BiGG, VMH, KEGG or MetaCyc, so a group may be only a fragment of its pathway.

1. Alkaline phosphatase (Dihydroneopterin) (AKP1_2)
   2-Amino-4-hydroxy-6-(erythro-1,2,3-trihydroxypropyl)dihydropteridine triphosphate + 3 H2O -> Dihydroneopterin + 2 H+ + 3 Phosphate  (cytosol)
   Genes: k141_71_73

2. GTP cyclohydrolase II (GTPCII_1)
   GTP + 3 H2O -> 2 5 Diamino 6 hydroxy 4 5 phosphoribosylamino pyrimidine + Formate + 2 H+ + Diphosphate  (cytosol)
   Genes: k141_102_7

3. ATP:GTP 3'-diphosphotransferase (GTPDPK_1), EC 2.7.6.5
   ATP + GTP -> AMP + Guanosine 3'-diphosphate 5'-triphosphate + H+  (cytosol)
   Genes: k141_0_194

4. Hydroxymethylpyrimidine kinase (ATP) (HMPK1_1)
   4-Amino-5-hydroxymethyl-2-methylpyrimidine + ATP -> 4-Amino-2-methyl-5-phosphomethylpyrimidine + ADP + H+  (cytosol)
   Genes: k141_24_76

5. 6-hydroxymethyl-dihydropterin pyrophosphokinase (HPPK2_1)
   6-hydroxymethyl dihydropterin + ATP -> 6-hydroxymethyl-dihydropterin pyrophosphate + AMP + H+  (cytosol)
   Genes: k141_9_139

6. Lipoate-ATP adenylate transferase (LIPATPT_2)
   ATP + H+ + Lipoate -> Lipoyl-AMP + Diphosphate  (cytosol)
   Genes: k141_27_79

7. Nucleotide phosphatase (NP1_1)
   Nicotinate D-ribonucleoside + Phosphate <-> Nicotinate + Alpha-D-Ribose 1-phosphate + H+  (cytosol)

8. Pantothenate synthase (PANTS_1)
   Beta-Alanine + ATP + (R)-Pantoate -> AMP + (R)-Pantothenate + Diphosphate + H+  (cytosol)
   Genes: k141_23_29

9. Phosphopantothenate-cysteine ligase (PPNCL2_1)
   D-4'-Phosphopantothenate + CTP + L-Cysteine -> N-((R)-4-Phosphopantothenoyl)-L-cysteine + CMP + Diphosphate + H+  (cytosol)
   Genes: k141_15_93

10. Pyridoxal kinase (PYDXK_1)
   ATP + Pyridoxal -> ADP + Pyridoxal 5'-phosphate + H+  (cytosol)
   Genes: k141_24_76

11. Riboflavin kinase (RBFK_1)
   ATP + Riboflavin C17H20N4O6 -> ADP + FMN C17H19N4O9P + H+  (cytosol)
   Genes: k141_82_179

12. FMN adenylyltransferase (FMNAT_1)
   ATP + FMN C17H19N4O9P + H+ -> FAD + Diphosphate  (cytosol)
   Genes: k141_82_179

13. Riboflavin synthase (RBFSa_1)
   4-(1-D-Ribitylamino)-5-aminouracil + 3,4-dihydroxy-2-butanone 4-phosphate -> 6,7-Dimethyl-8-(1-D-ribityl)lumazine + 2 H2O + Phosphate  (cytosol)
   Genes: k141_23_42

14. Staphyloferrin A Mediated Iron Acquisition (SMIA1)
   Fe2+ + Staphyloferrin A <-> Iron bound extracellular staphyloferrin A  (extracellular space)
   Genes: k141_24_16

15. Staphyloferrin B Mediated Iron Acquisition (SMIB1)
   Fe2+ + Staphyloferrin B <-> Iron bound extracellular staphyloferrin B  (extracellular space)
   Genes: k141_24_16

16. Superoxide dismutase (SPODM_1)
   2 Superoxide anion + 2 H+ -> Hydrogen peroxide + O2  (cytosol)
   Genes: k141_24_210

17. Hydrogen peroxide reductase (thioredoxin) (THIORDXi), EC 1.11.1.15, 1.11.1.16
   Hydrogen peroxide + Reduced thioredoxin -> 2 H2O + Oxidized thioredoxin  (cytosol)
   Genes: k141_102_16 or k141_10_9 or k141_59_92 or (k141_102_16 and k141_59_92) or (k141_10_9 and k141_59_92) or (k141_102_101 and k141_102_102 and k141_102_16) or (k141_102_101 and k141_102_16 and k141_59_92)

18. Glycine-cleavage complex (GCCa_1)
   GcvH N6-(lipoyl)lysine + Glycine + H+ -> CO2 + S-Aminomethyldihydrolipoylprotein (gcvH)  (cytosol)
   Genes: k141_79_39 and k141_82_103

19. Glycine cleavage complex (GCCb_1)
   S-Aminomethyldihydrolipoylprotein (gcvH) + 5,6,7,8-Tetrahydrofolate -> Dihydrolipolprotein (gcvH) + 5,10-Methylenetetrahydrofolate + Ammonium  (cytosol)
   Genes: k141_82_103 and k141_99_51

20. Glycine-cleavage complex (GCCc_1)
   Dihydrolipolprotein (gcvH) + NAD+ <-> GcvH N6-(lipoyl)lysine + H+ + NADH  (cytosol)
   Genes: k141_77_49 and k141_82_103

Genes: k141_71_73, k141_82_179, k141_79_39, k141_82_103, k141_99_51, k141_77_49, k141_102_7, k141_0_194, k141_24_76, k141_9_139, k141_27_79, k141_23_29, k141_15_93, k141_23_42, k141_24_16, k141_24_210, k141_102_16, k141_10_9, k141_59_92, k141_102_101, k141_102_102